One subsystem of MEint11576 (celawson87/reverseEcology), a genome-scale metabolic model of an organism or community that the file does not name: 10 reactions and 13 genes.
The model file names no subsystems; reactions are grouped by the subsystem or pathway that their identifiers have in BiGG, VMH, KEGG or MetaCyc, so a group may be only a fragment of its pathway.

1. 2-Phospho-D-glycerate hydro-lyase, EC 4.2.1.11
   2-Phospho-D-glycerate ⇌ H2O + Phosphoenolpyruvate  (cytosol)
   Genes: MEint11576_CDS_1849

2. ATP:pyruvate O2-phosphotransferase, EC 2.7.1.40
   ATP + Pyruvate ⇌ ADP + Phosphoenolpyruvate  (cytosol)
   Genes: MEint11576_CDS_2248

3. Acetaldehyde:NAD+ oxidoreductase, EC 1.2.1.3, 1.2.1.5
   H2O + NAD + Acetaldehyde → NADH + Acetate + 2 H+  (cytosol)
   Genes: MEint11576_CDS_2508 or MEint11576_CDS_2577 or MEint11576_CDS_2511

4. GTP:oxaloacetate carboxy-lyase (transphosphorylating), EC 4.1.1.32
   Oxaloacetate + GTP + H+ → CO2 + GDP + Phosphoenolpyruvate  (cytosol)
   Genes: MEint11576_CDS_1882

5. D-Glyceraldehyde-3-phosphate:NAD+ oxidoreductase(phosphorylating), EC 1.2.1.12, 1.2.1.59
   NAD + Phosphate + Glyceraldehyde3-phosphate ⇌ NADH + 1,3-Bisphospho-D-glycerate  (cytosol)
   Genes: MEint11576_CDS_2257

6. ATP:3-phospho-D-glycerate 1-phosphotransferase, EC 2.7.2.3
   ATP + H+ + 3-Phosphoglycerate ⇌ ADP + 1,3-Bisphospho-D-glycerate  (cytosol)
   Genes: MEint11576_CDS_2256

7. 2-Phospho-D-glycerate 2,3-phosphomutase, EC 5.4.2.1, 5.4.2.11, 5.4.2.12
   2-Phospho-D-glycerate ⇌ 3-Phosphoglycerate  (cytosol)
   Genes: MEint11576_CDS_2060

8. D-Glyceraldehyde-3-phosphate ketol-isomerase, EC 5.3.1.1
   Glyceraldehyde3-phosphate ⇌ Glycerone-phosphate  (cytosol)
   Genes: MEint11576_CDS_2255

9. pyruvate:thiamin diphosphate acetaldehydetransferase, EC 1.2.4.1, 2.2.1.6, 4.1.1.1
   Pyruvate + TPP + H+ → CO2 + 2-Hydroxyethyl-ThPP  (cytosol)
   Genes: (MEint11576_CDS_2175 and MEint11576_CDS_2176) or MEint11576_CDS_2048

10. 2-(alpha-Hydroxyethyl)thiamine diphosphate:lipoamide, EC 1.2.4.1
   Lipoamide + 2-Hydroxyethyl-ThPP ⇌ TPP + S-Acetyldihydrolipoamide  (cytosol)
   Genes: MEint11576_CDS_2048

Subsystem: Glycolysis / Gluconeogenesis